Propanoate metabolism in Staphylococcus lugdunensis
Subsystem of 28035.9 (emmamglass/PATHGENN), a genome-scale metabolic model of Staphylococcus lugdunensis. It holds 6 reactions and 9 genes.
The model file names no subsystems; reactions are grouped by the subsystem or pathway that their identifiers have in BiGG, VMH, KEGG or MetaCyc, so a group may be only a fragment of its pathway.
Identifiers like slg:SLGD_00048 are KEGG genes, often of other species, which seem to stand in for this genome's matching genes.

1. 2-Hydroxybutyrate:NAD+ oxidoreductase (rxn00741_c), EC 1.1.1.27
   2-Hydroxybutyrate + NAD <=> 2-Oxobutyrate + NADH + H+  (cytosol)
   Genes: slg:SLGD_00048 or slg:SLGD_00459

2. 2-Oxobutanoate formate lyase (rxn35425_c), EC 2.3.1.-, 2.3.1.54
   CoA + 2-Oxobutyrate <=> Formate + Propionyl-CoA  (cytosol)
   Genes: slg:SLGD_00171

3. PTAALT-RXN (rxn28107_c), EC 2.3.1.-, 2.3.1.222, 2.3.1.8
   Propionyl-CoA + Phosphate <=> Propionyl phosphate + CoA  (cytosol)
   Genes: lul:LPB138_03740 or slg:SLGD_02297

4. ATP:propanoate phosphotransferase (rxn28091_c), EC 2.7.2.1, 2.7.2.15
   ATP + Propionate <=> ADP + Propionyl phosphate  (cytosol)
   Genes: achr:C2U31_11105 or slg:SLGD_01219

5. Propionyladenylate:Coa Propionyltransferase (rxn35424_c), EC 6.2.1.1, 6.2.1.17
   CoA + Propionyladenylate <=> AMP + H+ + Propionyl-CoA  (cytosol)
   Genes: slg:SLGD_00376 or slg:SLGD_01199

6. ATP:propanoate adenyltransferase (rxn35418_c), EC 6.2.1.1, 6.2.1.17
   Propionate + ATP => Propionyladenylate + PPi  (cytosol)
   Genes: slg:SLGD_00376 or slg:SLGD_01199

Genes: lul:LPB138_03740, slg:SLGD_02297, slg:SLGD_00048, slg:SLGD_00459, slg:SLGD_00376, slg:SLGD_01199, slg:SLGD_00171, achr:C2U31_11105, slg:SLGD_01219